One subsystem of EMBL GEMs Clostridium saccharolyticum WM1, a genome-scale metabolic model of Clostridium saccharolyticum WM1: 12 reactions and 13 genes.
The model file names no subsystems; reactions are grouped by the subsystem or pathway that their identifiers have in BiGG, VMH, KEGG or MetaCyc, so a group may be only a fragment of its pathway.

1. Folate reductase, EC 1.5.1.3
   NADPH + Folate → 7,8-Dihydrofolate + NADP+  (cytosol)
   Genes: WP_013273555.1

2. Glycolaldehyde dehydrogenase, EC 1.2.1.21
   Glycolaldehyde + H2O + NAD+ → Glycolate + 2 H+ + NADH  (cytosol)

3. 5 formethyltetrahydrofolate cyclo ligase, EC 6.3.3.2
   5-Formyltetrahydrofolate + ATP → ADP + 5,10-Methenyltetrahydrofolate + Phosphate  (cytosol)
   Genes: WP_013272727.1

4. Methenyltetrahydrofolate cyclohydrolase, EC 3.5.4.9
   H2O + 5,10-Methenyltetrahydrofolate ⇌ 10-Formyltetrahydrofolate + H+  (cytosol)
   Genes: WP_013271845.1 or WP_013272796.1 or WP_013273868.1

5. Methylenetetrahydrofolate dehydrogenase (NADP), EC 1.5.1.5
   5,10-Methylenetetrahydrofolate + NADP+ ⇌ 5,10-Methenyltetrahydrofolate + NADPH  (cytosol)
   Genes: WP_013271845.1

6. Tetrahydrofolate aminomethyltransferase, EC 2.1.2.10
   H2O + 5,10-Methenyltetrahydrofolate → 5-Formyltetrahydrofolate + H+  (cytosol)
   Genes: WP_013271378.1

7. 5-Formyltetrahydrofolate, EC 2.1.2.5
   5-Formyltetrahydrofolate + L-Glutamate + H+ → 5,6,7,8-Tetrahydrofolate + N-Formyl-L-glutamate  (cytosol)

8. Formate-tetrahydrofolate ligase, EC 6.3.4.3
   ATP + Formate + 5,6,7,8-Tetrahydrofolate → 10-Formyltetrahydrofolate + ADP + Phosphate  (cytosol)
   Genes: WP_013271844.1

9. Glycine Cleavage System, EC 2.1.2.10
   Glycine + NAD+ + 5,6,7,8-Tetrahydrofolate → CO2 + 5,10-Methylenetetrahydrofolate + NADH + Ammonium  (cytosol)
   Genes: WP_013271871.1 and WP_013272214.1 and WP_013272215.1 and WP_013272216.1 and WP_013272217.1

10. 5,10-methylenetetrahydrofolate reductase (NADH), EC 1.5.1.20
   2 H+ + 5,10-Methylenetetrahydrofolate + NADH → 5-Methyltetrahydrofolate + NAD+  (cytosol)
   Genes: WP_013273109.1

11. 5,10-methylenetetrahydrofolate reductase (NADH), EC 1.5.1.20
   H+ + 5,10-Methylenetetrahydrofolate + NADH → 5-Methyltetrahydrofolate + NAD+  (cytosol)
   Genes: WP_013273109.1

12. 5 10 methylenetetrahydrofolatereductase  NADPH, EC 1.5.1.20
   2 H+ + 5,10-Methylenetetrahydrofolate + NADPH → 5-Methyltetrahydrofolate + NADP+  (cytosol)
   Genes: WP_013273109.1

Subsystem: Folate Metabolism